One subsystem of AGORA2 Bacillus cereus AND1407, a genome-scale metabolic model of Bacillus cereus AND1407, version 2.01: 21 reactions and 20 genes.

1. Alpha-Amylase, Extracellular (Strch1 -> Strch2)
   8 Water + starch, structure 1 (1,6-{7[1,4-Glc], 4[1,4-Glc]}) → 8 D-glucose + starch, structure 2 (1,6-{2[1,4-Glc], [1,4-Glc]})  (extracellular space)

2. Oligo-1, 6-Glucosidase (Strch2 ->Strch3), Extracellular
   Water + starch, structure 2 (1,6-{2[1,4-Glc], [1,4-Glc]}) → D-glucose + Maltose  (extracellular space)

3. Alpha-Amylase, Extracellular (Glygn2 -> Glygn4)
   glycogen, structure 2 (glycogenin-1,6-{7[1,4-Glc], 4[1,4-Glc]}) + 8 Water → 8 D-glucose + glycogen, structure 4 (glycogenin-1,6-{2[1,4-Glc], [1,4-Glc]})  (extracellular space)

4. Oligo-1, 6-Glucosidase (Glygn4 -> Glygn5), Extracellular
   glycogen, structure 4 (glycogenin-1,6-{2[1,4-Glc], [1,4-Glc]}) + Water → D-glucose + glycogen, structure 5 (glycogenin-2[1,4-Glc])  (extracellular space)

5. Glucoamylase, Extracellular (Glygn5 -> Malt)
   glycogen, structure 5 (glycogenin-2[1,4-Glc]) + Water → Tyr-194 of apo-glycogenin protein (primer for glycogen synthesis) + Maltose  (extracellular space)

6. Maltodextrin glucosidase (dextrin), EC 3.2.1.20
   Dextrin + 5 Water → 6 D-glucose  (cytosol)
   Genes: WP_000415194.1 or IC5_RS16220 or WP_001044744.1

7. Sucrose:sucrose 1F-beta-D-fructosyltransferase
   2 Sucrose ⇌ 1F-beta-D-Fructosylsucrose + D-glucose  (cytosol)
   Genes: IC5_RS25775 or IC5_RS12090 or WP_000222887.1 or WP_000658369.1

8. glycogen synthase (ADPGlc), EC 2.4.1.21
   ADP alpha-D-glucoside(2-) → ADP + Glycogen + proton  (cytosol)
   Genes: IC5_RS11195

9. glycogen phosphorylase
   Glycogen + hydrogenphosphate → D-Glucose 1-phosphate  (cytosol)
   Genes: WP_000494090.1 or IC5_RS11200

10. 3 phospho D glyceroyl phosphate alpha D glucose 1 phosphate 6 phosphotransferase
   3-Phospho-D-glyceroyl phosphate + D-Glucose 1-phosphate → 3-Phospho-D-glycerate + Alpha-D-Glucose 1,6-bisphosphate  (cytosol)
   Genes: IC5_RS12570

11. Glucose-1-phosphate cytidylyltransferase (EC 2.7.7.33)
   CTP + D-Glucose 1-phosphate + proton ⇌ CDPglucose + Diphosphate  (cytosol)
   Genes: IC5_RS19450 or WP_000648799.1

12. D Glucose 1 phosphate D glucose 1 phosphate 6 phosphotransferase irreversible
   2 D-Glucose 1-phosphate + proton → Alpha-D-Glucose 1,6-bisphosphate + D-glucose  (cytosol)
   Genes: WP_001227485.1

13. Isomaltose 6-alpha-D-glucanohydrolase, EC 3.2.1.10
   Water + Isomaltose, Brachiose → 2 D-glucose  (cytosol)
   Genes: IC5_RS16220 or WP_001044744.1 or WP_000415194.1

14. Maltodextrin glucosidase (maltoheptaose), EC 3.2.1.1
   Water + maltoheptaose → D-glucose + Maltohexaose  (cytosol)
   Genes: WP_000415194.1 or IC5_RS16220 or WP_001044744.1

15. Maltodextrin glucosidase (maltohexaose), EC 3.2.1.1
   Water + Maltohexaose → D-glucose + maltopentaose  (cytosol)
   Genes: WP_001044744.1 or IC5_RS16220 or WP_000415194.1

16. Maltodextrin glucosidase (maltopentaose), EC 3.2.1.1
   Water + maltopentaose → D-glucose + Maltotetraose  (cytosol)
   Genes: WP_000415194.1 or IC5_RS16220 or WP_001044744.1

17. Maltodextrin glucosidase (maltotetraose), EC 3.2.1.1
   Water + Maltotetraose → D-glucose + maltotriose  (cytosol)
   Genes: IC5_RS16220 or WP_001044744.1 or WP_000415194.1

18. Maltodextrin Glucosidase (Maltotriose), EC 3.2.1.20
   Water + maltotriose → D-glucose + Maltose  (cytosol)
   Genes: WP_001044744.1 or IC5_RS16220 or WP_000415194.1

19. Alpha-Glucosidase, EC 3.2.1.20
   Water + Maltose → 2 D-glucose  (cytosol)
   Genes: (WP_000415194.1 or WP_001044744.1 or IC5_RS16220) or IC5_RS23670

20. maltose O-acetyltransferase, EC 2.3.1.79
   Acetyl-CoA + Maltose ⇌ Acetyl-maltose + Coenzyme A  (cytosol)
   Genes: (WP_000845609.1 or IC5_RS19545) or (IC5_RS18895 or IC5_RS07525)

21. trehalose-6-phosphate hydrolase, EC 3.2.1.93
   Water + alpha,alpha-Trehalose 6-phosphate → D-Glucose 6-phosphate + D-glucose  (cytosol)
   Genes: IC5_RS25595

Genes: WP_000415194.1, IC5_RS16220, WP_001044744.1, IC5_RS12570, IC5_RS19450, WP_000648799.1, WP_001227485.1, WP_000494090.1, IC5_RS11200, IC5_RS11195, IC5_RS23670, WP_000845609.1, IC5_RS19545, IC5_RS18895, IC5_RS07525, IC5_RS25775, IC5_RS12090, WP_000222887.1, WP_000658369.1, IC5_RS25595

Subsystem: Starch and sucrose metabolism